One subsystem of HT29_Zielinski_2017_core (PhysiCelldFBA/dfba_sbml_models), a genome-scale metabolic model of Homo sapiens: 4 reactions and 5 genes.
The model file names no subsystems; reactions are grouped by the subsystem or pathway that their identifiers have in BiGG, VMH, KEGG or MetaCyc, so a group may be only a fragment of its pathway.

- 3-Phospho-D-glycerate + Nicotinamide adenine dinucleotide => 3-Phosphohydroxypyruvate + H+ + Nicotinamide adenine dinucleotide - reduced in the cytosol. phosphoglycerate dehydrogenase (EC 1.1.1.95), encoded by PHGDH.
- 3-Phosphohydroxypyruvate + L-Glutamate => 2-Oxoglutarate + H+ + O-Phospho-L-serine in the cytosol. Phosphoserine transaminase (EC 2.6.1.52), encoded by PSAT1 or PSAT1.
- H+ + H2O + O-Phospho-L-serine => Phosphate + L-Serine in the cytosol. PSP L (EC 3.1.3.3), encoded by PSPHP1 or PSPH.
- L-Serine + 5,6,7,8-Tetrahydrofolate <=> Glycine + H2O + 5,10-Methylenetetrahydrofolate in the cytosol. glycine hydroxymethyltransferase, reversible (EC 2.1.2.1), encoded by SHMT1 or SHMT1.

Genes: SHMT1, PHGDH, PSAT1, PSPHP1, PSPH

Subsystem: Glycine and Serine Metabolism